Glycine, serine, alanine, and threonine metabolism in Enterococcus faecalis D173
Subsystem of AGORA2 Enterococcus faecalis D173, a genome-scale metabolic model of Enterococcus faecalis D173, version 2.01. It holds 12 reactions and 10 genes.

reaction | equation | compartment | EC | gene rule | PMID
ASPKi: aspartate kinase, irreversible | L-aspartate + ATP → 4-Phospho-L-aspartate + ADP | cytosol | - | 1169310.3.344.peg | -
ASAD: aspartate-semialdehyde dehydrogenase | L-Aspartate 4-semialdehyde + NADP+ + phosphate ⇌ 4-Phospho-L-aspartate + H+ + NADPH | cytosol | 1.2.1.11 | 1169310.3.1057_2.peg | -
GCCb: glycine cleavage complex | S-Aminomethyldihydrolipoylprotein + 5,6,7,8-Tetrahydrofolate → Dihydrolipolprotein + 5,10-Methylenetetrahydrofolate + Ammonium | cytosol | 2.1.2.10 | unknown gene and WOS_RS14050 | -
GCCc: glycine-cleavage complex | Dihydrolipolprotein + NAD+ → H+ + Lipoylprotein + NADH | cytosol | 1.8.1.4 | (WOS_RS14050 and unknown gene) or (WOS_RS14050 and unknown genes | -
GHMT2r: Glycine Hydroxymethyltransferase, Reversible | L-serine + 5,6,7,8-Tetrahydrofolate ⇌ Glycine + H2O + 5,10-Methylenetetrahydrofolate | cytosol | 2.1.2.1 | 1169310.3.2094.peg | -
HSDx: homoserine dehydrogenase (NADH) | L-homoserine + NAD+ ⇌ L-Aspartate 4-semialdehyde + H+ + NADH | cytosol | 1.1.1.3 | 1169310.3.2008.peg | -
HSDy: homoserine dehydrogenase (NADPH) | L-homoserine + NADP+ ⇌ L-Aspartate 4-semialdehyde + H+ + NADPH | cytosol | 1.1.1.3 | 1169310.3.2008.peg | -
HSK: homoserine kinase | ATP + L-homoserine → ADP + H+ + O-phosphonato-L-homoserine(2-) | cytosol | 2.7.1.39 | 1169310.3.2006_6.peg | -
THRS: Threonine Synthase | H2O + O-phosphonato-L-homoserine(2-) → phosphate + L-threonine | cytosol | 4.2.3.1 | 1169310.3.2007.peg | -
THRD_L: L-Threonine Deaminase | L-threonine → 2-Oxobutanoate + Ammonium | cytosol | 4.3.1.19 | 1169310.3.2122_1.peg | -
PGCDr: 3-Phospho-D-glycerateNAD+ 2-oxidoreductase | 3-Phospho-D-glycerate + NAD+ ⇌ 3-phosphonatooxypyruvate(3-) + H+ + NADH | cytosol | 1.1.1.95 | 1169310.3.2699.peg | -
SPTc: serine-pyruvate aminotransferase | Pyruvate + L-serine ⇌ L-alanine + 3-hydroxypyruvate | cytosol | 2.6.1.51 | WOS_RS16430 and WOS_RS16430 | -